Fatty Acid Degradation in Butyrivibrio hungatei MB2003
Subsystem of EMBL GEMs Butyrivibrio hungatei MB2003, a genome-scale metabolic model of Butyrivibrio hungatei MB2003. It holds 3 reactions and 2 genes.
The model file names no subsystems; reactions are grouped by the subsystem or pathway that their identifiers have in BiGG, VMH, KEGG or MetaCyc, so a group may be only a fragment of its pathway.

- Crotonoyl-CoA + H+ + Nicotinamide adenine dinucleotide - reduced => Butanoyl-CoA + Nicotinamide adenine dinucleotide in the cytosol. Acyl-CoA dehydrogenase (butanoyl-CoA) (EC 1.3.99.2), encoded by WP_071176871.1.
- H+ + Trans-Hex-2-enoyl-CoA + Nicotinamide adenine dinucleotide - reduced => Hexanoyl-CoA (n-C6:0CoA) + Nicotinamide adenine dinucleotide in the cytosol. Acyl-CoA dehydrogenase (hexanoyl-CoA) (EC 1.3.1.44), encoded by WP_071176871.1.
- ATP + Coenzyme A + Tetradecanoate (n-C14:0) => AMP + Diphosphate + Tetradecanoyl-CoA (n-C14:0CoA) in the cytosol. Fatty acid  CoA ligase  tetradecanoate, encoded by WP_071176041.1.